K. phaffi model iMT1026 Near - zero (bcoltman/Kphaffii_NearZero): Vitamin and cofactor biosynthesis
Organism: Komagataella phaffii GS115
17 reactions and 7 genes.

reaction | equation | compartment | EC | gene rule | PMID
dephospho-CoA kinase, mitochondrial | ATP + Dephospho-CoA → H+ + ADP + CoA | mitochondria | 2.7.1.24 | - | -
FMN adenylyltransferase | H+ + ATP + FMN → Diphosphate + FAD | mitochondria | 2.7.7.2 | - | -
FMN reductase | H+ + NADH + FMN → NAD+ + Reduced FMN | cytosol | 1.5.1.-, 1.5.1.36, 1.5.1.39 | - | -
formate-tetrahydrofolate ligase | H2O + ATP + 5-Formyltetrahydrofolate → H+ + Phosphate + ADP + 10-Formyltetrahydrofolate | cytosol | - | - | -
L-aspartate oxidase | Oxygen + L-Aspartate → H+ + H2O2 + Iminoaspartate | cytosol | 1.4.3.16 | PAS_chr3_0406 | -
quinolinate synthase | Iminoaspartate + Dihydroxyacetone phosphate → 2 H2O + Phosphate + Quinolinate | cytosol | 2.5.1.72 | - | -
NAD diphosphatase | H2O + NAD+ → 2 H+ + AMP + Nicotinamide D-ribonucleotide | cytosol | 3.6.1.9, 3.6.1.22 | PAS_chr1-1_0395 | -
NAD diphosphatase | H2O + NAD+ → 2 H+ + AMP + Nicotinamide D-ribonucleotide | mitochondria | 3.6.1.9 | - | -
NAD synthase (glutamine-hydrolysing) | H2O + ATP + Deamino-NAD+ + L-Glutamine → Diphosphate + H+ + NAD+ + AMP + L-Glutamate | mitochondria | 6.3.5.1 | - | -
Nicotinate D-ribonucleotide synthase (ATP) | ATP + Nicotinate D-ribonucleoside → H+ + ADP + Nicotinate D-ribonucleotide | cytosol | 2.7.1.- | PAS_chr4_0912 | -
NICRNS | ATP + Nicotinate D-ribonucleoside → H+ + ADP + Nicotinate D-ribonucleotide | mitochondria | 2.7.1.- | - | -
nucleotide phosphatase | Phosphate + Nicotinate D-ribonucleoside ⇌ H+ + alpha-D-Ribose 1-phosphate + Nicotinate | cytosol | 2.4.2.1 | PAS_chr1-1_0132 | -
ATP:NADH 2'-phosphotransferase | ATP + NADH → H+ + ADP + NADPH | mitochondria | 2.7.1.86 | PAS_chr1-4_0124 | -
Biotinyl-5'-AMP:apo-[carboxylase] ligase (AMP-forming) | Biotinyl-5'-AMP + Apo-[carboxylase] → AMP + Holo-[carboxylase] | cytosol | 6.3.4.9, 6.3.4.10, 6.3.4.11, 6.3.4.15 | PAS_chr3_0569 | - Closed in the default model.
Hydrolase | 2 H2O + Holo-[carboxylase] → 2 Peptide + N6-D-Biotinyl-L-lysine | cytosol | 3.4.-.- | PAS_chr1-4_0187 | - Closed in the default model.
NAD nucleosidase | H2O + NAD+ → H+ + Nicotinamide + ADP-ribose | cytosol | 3.2.2.5 | - | -
NADP phosphatase | H2O + NADP → Phosphate + NAD+ | cytosol | 3.1.3.- | - | -